Geobacter metallireducens GS-15 SEED model (ModelSEED/ProjectNotebooks): Riboflavin, FMN and FAD metabolism
Organism: Geobacter metallireducens
8 reactions and 5 genes.

1. GTP 7,8-8,9-dihydrolase (pyrophosphate-forming) (rxn00300), EC 3.5.4.25
   3 H2O + GTP -> PPi + Formate + H+ + 2,5-Diamino-6-(5'-phosphoribosylamino)-4-pyrimidineone  (cytosol)
   Genes: peg.1078

2. 2,5-Diamino-6-hydroxy-4-(5-phosphoribosylamino)-pyrimidine (rxn02475), EC 3.5.4.26
   H2O + H+ + 2,5-Diamino-6-(5'-phosphoribosylamino)-4-pyrimidineone -> NH3 + 5-Amino-6--5-phosphoribosylaminouracil  (cytosol)
   Genes: peg.1076

3. 5-amino-6-(5-phosphoribitylamino)uracil:NADP+ 1'-oxidoreductase (rxn02474), EC 1.1.1.193
   NADP + 5-Amino-6--5-phosphoribitylaminouracil <-> NADPH + H+ + 5-Amino-6--5-phosphoribosylaminouracil  (cytosol)
   Genes: peg.1076

4. 3,4-Dihydroxy-2-butanone 4-phosphate synthase (rxn05040), EC 4.1.99.12
   D-Ribulose5-phosphate -> Formate + H+ + 3-4-dihydroxy-2-butanone4-phosphate  (cytosol)
   Genes: peg.1078

5. 6,7-Dimethyl-8-(1-D-ribityl)lumazine:6,7-dimethyl-8-(1-D-ribityl) (rxn03080), EC 2.5.1.9
   4--1-D-Ribitylamino-5-aminouracil + 3-4-dihydroxy-2-butanone4-phosphate <-> 2 H2O + Phosphate + H+ + 6-7-Dimethyl-8--1-D-ribityllumazine  (cytosol)
   Genes: peg.1079

6. 6,7-Dimethyl-8-(1-D-ribityl)lumazine:6,7-dimethyl-8-(1-D-ribityl) (rxn00048), EC 2.5.1.9
   2 6-7-Dimethyl-8--1-D-ribityllumazine -> Riboflavin + 4--1-D-Ribitylamino-5-aminouracil  (cytosol)
   Genes: peg.1077

7. ATP:riboflavin 5'-phosphotransferase (rxn00392), EC 2.7.1.26
   ATP + Riboflavin <-> ADP + FMN  (cytosol)
   Genes: peg.1229

8. ATP:FMN adenylyltransferase (rxn00122), EC 2.7.7.2
   ATP + FMN -> PPi + FAD  (cytosol)
   Genes: peg.1229

Genes: peg.1229, peg.1077, peg.1078, peg.1079, peg.1076